Vitamin B6 metabolism in Helicobacter pylori Hp P 28b
Subsystem of AGORA2 Helicobacter pylori Hp P 28b, a genome-scale metabolic model of Helicobacter pylori Hp P 28b, version 2.01. It holds 12 reactions and 13 genes.
Reactions are grouped by the subsystem they have in other AGORA2 strains.

reaction | equation | compartment | EC | gene rule | PMID
Erythrose 4-phosphate dehydrogenase | D-Erythrose 4-phosphate + H2O + NAD+ <-> 4-Phospho-D-erythronate + 2 H+ + NADH | cytoplasm | 1.2.1.72 | 992114.3.1349.peg or 992114.3.983.peg | -
Erythronate 4-phosphate (4per) dehydrogenase | 4-Phospho-D-erythronate + NAD+ <-> H+ + NADH + 2-Oxo-3-hydroxy-4-phosphobutanoate | cytoplasm | 1.1.1.290 | 992114.3.732_4.peg or 992114.3.89_4.peg | -
O-Phospho-4-hydroxy-L-threonine:2-oxoglutarate aminotransferase | L-glutamate + 2-Oxo-3-hydroxy-4-phosphobutanoate <-> 2-Oxoglutarate + O-Phospho-4-hydroxy-L-threonine | cytoplasm | 2.6.1.52 | 992114.3.783.peg | -
4-Hydroxy-L-threonine synthase | H2O + O-Phospho-4-hydroxy-L-threonine -> 4-Hydroxy-L-threonine + phosphate | cytoplasm | 4.2.3.1 | AYS38_RS00450 or WP_001117270.1 | -
NAD-dependent threonine 4-phosphate dehydrogenase | NAD+ + O-Phospho-4-hydroxy-L-threonine <-> 2-Amino-3-oxo-4-phosphonooxybutyrate + H+ + NADH | cytoplasm | 1.1.1.262 | 992114.3.1610_6.peg | -
4-hydroxythreonine-4-phosphate dehydrogenase | 2-Amino-3-oxo-4-phosphonooxybutyrate + H+ -> 3-Amino-2-oxopropyl phosphate + CO2 | cytoplasm | 1.1.1.262 | AYS38_RS07685 or WP_001075042.1 | -
pyridoxine 5-phosphate synthase | 3-Amino-2-oxopropyl phosphate + 1-deoxy-D-xylulose 5-phosphate -> 2 H2O + H+ + Pyridoxine 5-phosphate + phosphate | cytoplasm | 2.6.99.2 | 992114.3.1609.peg | -
4-(phosphonooxy)threonine:NAD oxidoreductase | NAD+ + O-Phospho-4-hydroxy-L-threonine <-> 3-Amino-2-oxopropyl phosphate + CO2 + NADH | cytoplasm | - | WP_001075042.1 or AYS38_RS07685 | -
Pyridoxine biosynthesis glutamine amidotransferase | Glyceraldehyde 3-phosphate + L-glutamine + D-ribulose 5-phosphate(2-) -> L-glutamate + 3 H2O + H+ + phosphate + Pyridoxal 5-phosphate | cytoplasm | 2.4.2.- | - | -
Pyridoxamine Kinase | ATP + Pyridoxamine -> ADP + H+ + Pyridoxamine 5-phosphate | cytoplasm | 2.7.1.35 | WP_000261740.1 or AYS38_RS01920 | -
Pyridoxal Kinase | ATP + Pyridoxal -> ADP + H+ + Pyridoxal 5-phosphate | cytoplasm | 2.7.1.35 | WP_000261740.1 or AYS38_RS01920 | -
Pyridoxine Kinase | ATP + Pyridoxine -> ADP + H+ + Pyridoxine 5-phosphate | cytoplasm | 2.7.1.35 | WP_000261740.1 or AYS38_RS01920 | -